AGORA 1.03 Bacillus pumilus ATCC 7061: beta-Alanine metabolism
Organism: Bacillus pumilus ATCC 7061
4 reactions and 5 genes.

1. Aminobutyraldehyde Dehydrogenase, EC 1.2.1.-, 1.2.1.19, 1.2.1.3
   4-Aminobutanal + Water + Nicotinamide adenine dinucleotide => 4-Aminobutanoate + 2 proton + Nicotinamide adenine dinucleotide - reduced  (cytosol)
   Genes: (g.2139.peg.1364 or g.2139.peg.2118 or g.2139.peg.2976) or g.2139.peg.1802

2. 4-Aminobutyraldehyde:nad[c]+ oxidoreductase
   4-Aminobutanal + Water + Nicotinamide adenine dinucleotide phosphate <=> 4-Aminobutanoate + 2 proton + Nicotinamide adenine dinucleotide phosphate - reduced  (cytosol)
   Genes: g.2139.peg.2118 or g.2139.peg.2976 or g.2139.peg.1364

3. Aspartate 1-Decarboxylase, EC 4.1.1.11, 4.1.1.15
   L-aspartate(1-) + proton => beta-alanine + carbon dioxide  (cytosol)
   Genes: 536229.4.peg.2798

4. Beta-Aminopropion Aldehyde:NAD+ Oxidoreductase
   beta-Aminopropion aldehyde + Water + Nicotinamide adenine dinucleotide => beta-alanine + 2 proton + Nicotinamide adenine dinucleotide - reduced  (cytosol)
   Genes: g.2139.peg.1364 or g.2139.peg.2118 or g.2139.peg.2976